Path2Models BMID000000142500: Streptomycin biosynthesis
Organism: Streptococcus pyogenes A20
7 reactions and 7 genes.
The model assigns no subsystems; reactions are grouped by the KEGG pathway of their KEGG reaction, so a group may be only a fragment of its pathway. Arrows are two-way because the pipeline did not curate directions.

- H(+) + beta-D-glucose 6-phosphate(2-) + ADP <=> ATP + D-glucopyranose in the intracellular. ATP:D-glucose 6-phosphotransferase (EC 2.7.1.1, 2.7.1.2), encoded by A20_1291c.
- H2O + 1D-myo-inositol 3-phosphate(2-) <=> myo-inositol + phosphate in the intracellular. 1D-myo-Inositol 3-phosphate phosphohydrolase (EC 3.1.3.25), encoded by A20_0993c.
- H(+) + dTDP-4-dehydro-6-deoxy-L-mannose(2-) + NADPH <=> NADP(+) + dTDP-6-deoxy-beta-L-mannose in the intracellular. dTDP-6-deoxy-L-talose:NADP+ 4-oxidoreductase (EC 1.1.1.133, 1.1.1.134), encoded by A20_0646.
- dTDP-4-dehydro-6-deoxy-L-mannose(2-) <=> dTDP-4-dehydro-6-deoxy-alpha-D-glucose in the intracellular. dTDP-4-dehydro-6-deoxy-D-glucose 3,5-epimerase (EC 5.1.3.13), encoded by A20_0779.
- H2O + dTDP-4-dehydro-6-deoxy-alpha-D-glucose <=> dTDP-alpha-D-glucose in the intracellular. dTDPglucose 4,6-hydro-lyase (EC 4.2.1.46), encoded by A20_0780.
- H(+) + diphosphate(3-) + dTDP-alpha-D-glucose <=> H(+) + dTTP(3-) + alpha-D-glucose 1-phosphate(2-) in the intracellular. dTTP:alpha-D-glucose-1-phosphate thymidylyltransferase (EC 2.7.7.24, 2.7.7.33), encoded by A20_0778.
- beta-D-glucose 6-phosphate(2-) <=> alpha-D-glucose 1-phosphate(2-) in the intracellular. alpha-D-Glucose 1-phosphate 1,6-phosphomutase (EC 5.4.2.2, 5.4.2.5), encoded by A20_0974.

Genes: A20_1291c, A20_0993c, A20_0646, A20_0779, A20_0780, A20_0778, A20_0974